Cholesterol metabolism in Streptococcus pneumoniae NP127
Subsystem of AGORA2 Streptococcus pneumoniae NP127, a genome-scale metabolic model of Streptococcus pneumoniae NP127, version 2.01. It holds 3 reactions and 2 genes.

reaction | equation | compartment | EC | gene rule | PMID
Dimethylallyltranstransferase | Dimethylallyl diphosphate + Isopentenyl diphosphate -> Geranyl diphosphate + Diphosphate | cytosol | 2.5.1.1 | unknown gene and SPAR145_RS09180 and unknown genes | -
Geranyltranstransferase | Geranyl diphosphate + Isopentenyl diphosphate -> Farnesyl diphosphate + Diphosphate | cytosol | 2.5.1.10 | unknown genes and SPAR145_RS09180 and unknown gene | -
Farnesyltranstransferase (Trans, Trans, Cis-Geranylgeranyl Diphosphate-Generating) | Farnesyl diphosphate + Isopentenyl diphosphate -> Diphosphate + trans,trans,cis-Geranylgeranyl diphosphate | cytosol | 2.5.1.- | SPAR145_RS04790 | -